A KEGG organism pathway
Organism: Actinosynnema mirum (Prokaryotes > Bacteria > Actinomycetota > Actinosynnema) (part 9 of 9)
Genes are placed on KEGG's reference pathway by orthology. The organism may not use every step.

Further reactions:
- L-Fucono-1,5-lactone <=> L-Fuconate. L-Fucono-1,5-lactone + H2O <=> L-Fuconate (R10689, EC 3.1.1.120). Catalysed by L-fucono-1,5-lactonase: Amir_0397.
- Nitroalkane <=> Nitrite. Ethylnitronate + Oxygen + Reduced FMN <=> Acetaldehyde + Nitrite + FMN + H2O (R00025, EC 1.13.12.16). Catalysed by nitronate monooxygenase: Amir_1221.
- Peptide <=> L-Proline. Peptide + H2O <=> L-Proline + Peptide (R00135, EC 3.4.11.5). Catalysed by proline iminopeptidase: Amir_0894, Amir_4965.
- 4-Hydroxy-2-oxoglutarate <=> Glyoxylate. 4-Hydroxy-2-oxoglutarate <=> Pyruvate + Glyoxylate (R00470, EC 4.1.3.42). Catalysed by 2-dehydro-3-deoxyphosphogluconate aldolase / (4S)-4-hydroxy-2-oxoglutarate aldolase: Amir_1422.
- L-Asparagine <=> L-Aspartate. ATP + L-Aspartate + L-Glutamine + H2O <=> AMP + Diphosphate + L-Asparagine + L-Glutamate (R00578, EC 6.3.5.4). Catalysed by asparagine synthase (glutamine-hydrolysing): Amir_3327, Amir_4186, Amir_6316.
- ITP <=> IMP. ITP + H2O <=> IMP + Diphosphate (R00720, EC 3.6.1.66). Catalysed by XTP/dITP diphosphohydrolase: Amir_1021.
- ITP <=> IDP. ATP + IDP <=> ADP + ITP (R00722, EC 2.7.4.6). Catalysed by nucleoside-diphosphate kinase: Amir_1172.
- Ethanol <=> Acetaldehyde. Ethanol + NADP+ <=> Acetaldehyde + NADPH + H+ (R00746, EC 1.1.1.2). Catalysed by alcohol/geraniol dehydrogenase (NADP+): Amir_3359; alcohol dehydrogenase (NADP+): Amir_3964, Amir_5027.
- Ethanol <=> Acetaldehyde. Ethanol + NAD+ <=> Acetaldehyde + NADH + H+ (R00754, EC 1.1.1.1). Catalysed by alcohol dehydrogenase, propanol-preferring: Amir_1905, Amir_3142.
- Dolichyl phosphate D-mannose <=> GDP-mannose + Dolichyl phosphate. GDP-mannose + Dolichyl phosphate <=> GDP + Dolichyl phosphate D-mannose (R01009, EC 2.4.1.83). Catalysed by dolichol-phosphate mannosyltransferase: Amir_4836.
- D-Ribose <=> D-Ribose 5-phosphate. ATP + D-Ribose <=> ADP + D-Ribose 5-phosphate (R01051, EC 2.7.1.15). Catalysed by ribokinase: Amir_7070.
- O-Acetyl-L-homoserine <=> L-Homocysteine. O-Acetyl-L-homoserine + Hydrogen sulfide <=> L-Homocysteine + Acetate (R01287, EC 2.5.1.49). Catalysed by O-acetylhomoserine (thiol)-lyase: Amir_4016, Amir_6240.
- Acyl-[acyl-carrier protein] <=> trans-2,3-Dehydroacyl-[acyl-carrier protein]. Acyl-[acyl-carrier protein] + NADP+ <=> trans-2,3-Dehydroacyl-[acyl-carrier protein] + NADPH + H+ (R01404, EC 1.3.1.10). Catalysed by enoyl-[acyl-carrier protein] reductase I: Amir_4851.
- 5-Methylcytosine <=> Thymine. 5-Methylcytosine + H2O <=> Thymine + Ammonia (R01411, EC 3.5.4.1). Catalysed by cytosine/creatinine deaminase: Amir_5409.
- 1,4-beta-D-Xylan <=> D-Xylose. D-Xylose + 1,4-beta-D-Xylan <=> 1,4-beta-D-Xylan + H2O (R01433, EC 3.2.1.37). Catalysed by xylan 1,4-beta-xylosidase: Amir_1978, Amir_3569.
- D-Xylose <=> D-Xylulose (R01432, EC 5.3.1.5). Catalysed by xylose isomerase: Amir_1795.
- D-Xylose <=> Xylitol. Xylitol + Oxygen <=> D-Xylose + Hydrogen peroxide (R07152, EC 1.1.3.41). Catalysed by alditol oxidase: Amir_2301.
- Cob(I)alamin <=> Cobamide coenzyme. ATP + Cob(I)alamin <=> Triphosphate + Cobamide coenzyme (R01492, EC 2.5.1.17). Catalysed by cob(I)alamin adenosyltransferase: Amir_6133; cob(I)alamin adenosyltransferase: Amir_5860.
- Deoxycytidine <=> dCMP. dCMP + H2O <=> Deoxycytidine + Orthophosphate (R01664, EC 3.1.3.5). Catalysed by 5'-nucleotidase: Amir_0143; 5'-nucleotidase: Amir_0473; 5'/3'-nucleotidase: Amir_4943.
- Pyridoxal <=> Pyridoxine. Pyridoxine + NADP+ <=> Pyridoxal + NADPH + H+ (R01708, EC 1.1.1.65). Catalysed by pyridoxine 4-dehydrogenase: Amir_5317, Amir_6751.
- Pyridoxal <=> Pyridoxamine. Pyridoxamine + H2O + Oxygen <=> Pyridoxal + Ammonia + Hydrogen peroxide (R01710, EC 1.4.3.5). Catalysed by pyridoxamine 5'-phosphate oxidase: Amir_0501.
- Pyridoxal <=> Pyridoxine. Pyridoxine + Oxygen <=> Pyridoxal + Hydrogen peroxide (R01711, EC 1.4.3.5). Catalysed by pyridoxamine 5'-phosphate oxidase: Amir_0501.
- (R)-S-Lactoylglutathione <=> (R)-Lactate. (R)-S-Lactoylglutathione + H2O <=> Glutathione + (R)-Lactate (R01736, EC 3.1.2.6). Catalysed by hydroxyacylglutathione hydrolase: Amir_1700.
- O-Acetyl-L-homoserine <=> L-Homoserine. Acetyl-CoA + L-Homoserine <=> CoA + O-Acetyl-L-homoserine (R01776, EC 2.3.1.31). Catalysed by homoserine O-acetyltransferase/O-succinyltransferase: Amir_6239.
- O-Acetyl-L-homoserine <=> L-Homocysteine. O-Acetyl-L-homoserine + Thiosulfate + Thioredoxin + H+ <=> L-Homocysteine + Sulfite + Thioredoxin disulfide + Acetate (R02026). Catalysed by cystathionine gamma-synthase: Amir_0702; O-acetylhomoserine (thiol)-lyase: Amir_4016, Amir_6240.
- Mannitol <=> D-Mannitol 1-phosphate. D-Mannitol 1-phosphate + H2O <=> Mannitol + Orthophosphate (R02167, EC 3.1.3.22). Catalysed by mannitol-1-/sugar-/sorbitol-6-phosphatase: Amir_3098.
- Nicotinamide-beta-riboside <=> Nicotinamide. Nicotinamide-beta-riboside + Orthophosphate <=> Nicotinamide + alpha-D-Ribose 1-phosphate (R02294, EC 2.4.2.1). Catalysed by purine-nucleoside phosphorylase: Amir_6421.
- Nicotinamide-beta-riboside <=> Nicotinamide D-ribonucleotide. Nicotinamide D-ribonucleotide + H2O <=> Nicotinamide-beta-riboside + Orthophosphate (R02323, EC 3.1.3.5). Catalysed by 5'-nucleotidase: Amir_0143; 5'-nucleotidase: Amir_0473; 5'/3'-nucleotidase: Amir_4943.
- Nicotinamide D-ribonucleotide <=> NAD+. NAD+ + H2O <=> AMP + Nicotinamide D-ribonucleotide (R00103, EC 3.6.1.22). Catalysed by NAD+ diphosphatase: Amir_0865.
- Nicotinamide D-ribonucleotide <=> NAD+. ATP + Nicotinamide D-ribonucleotide <=> Diphosphate + NAD+ (R00137, EC 2.7.7.18). Catalysed by nicotinate-nucleotide adenylyltransferase: Amir_1197.
- Nicotinamide D-ribonucleotide <=> Nicotinate D-ribonucleotide. Nicotinamide D-ribonucleotide + H2O <=> Nicotinate D-ribonucleotide + Ammonia (R02322, EC 3.5.1.42). Catalysed by nicotinamide-nucleotide amidase: Amir_5798.
- L-Rhamnose <=> L-Rhamnulose (R02437, EC 5.3.1.14). Catalysed by L-rhamnose isomerase / sugar isomerase: Amir_3045.
- L-Rhamnulose <=> L-Rhamnulose 1-phosphate. ATP + L-Rhamnulose <=> ADP + L-Rhamnulose 1-phosphate (R03014, EC 2.7.1.5). Catalysed by rhamnulokinase: Amir_3047.
- Deoxycytidine <=> Deoxyuridine. Deoxycytidine + H2O <=> Deoxyuridine + Ammonia (R02485, EC 3.5.4.5). Catalysed by cytidine deaminase: Amir_6450.
- Deoxyuridine <=> dUMP. ATP + Deoxyuridine <=> ADP + dUMP (R02099, EC 2.7.1.21). Catalysed by thymidine kinase: Amir_3408.
- Deoxyuridine <=> dUMP. dUMP + H2O <=> Deoxyuridine + Orthophosphate (R02102, EC 3.1.3.5). Catalysed by 5'-nucleotidase: Amir_0143; 5'-nucleotidase: Amir_0473; 5'/3'-nucleotidase: Amir_4943.
- Deoxyuridine <=> Uracil. Deoxyuridine + Orthophosphate <=> Uracil + 2-Deoxy-D-ribose 1-phosphate (R02484, EC 2.4.2.3, 2.4.2.4, 2.4.2.1). Catalysed by uridine phosphorylase: Amir_4885; thymidine phosphorylase: Amir_4730, Amir_6449; purine-nucleoside phosphorylase: Amir_6421.
- (R)-S-Lactoylglutathione <=> Methylglyoxal. (R)-S-Lactoylglutathione <=> Glutathione + Methylglyoxal (R02530, EC 4.4.1.5). Catalysed by lactoylglutathione lyase: Amir_1851.
- beta-D-Fructose 6-phosphate <=> alpha-D-Glucose 6-phosphate. alpha-D-Glucose 6-phosphate <=> beta-D-Fructose 6-phosphate (R02740, EC 5.3.1.9). Catalysed by glucose-6-phosphate isomerase: Amir_5188.
- 2-Deoxy-D-ribose 5-phosphate <=> D-Glyceraldehyde 3-phosphate. 2-Deoxy-D-ribose 5-phosphate <=> D-Glyceraldehyde 3-phosphate + Acetaldehyde (R01066, EC 4.1.2.4). Catalysed by deoxyribose-phosphate aldolase: Amir_4728.
- 2-Deoxy-D-ribose 5-phosphate <=> Deoxyribose. 2-Deoxy-D-ribose 5-phosphate + ADP <=> Deoxyribose + ATP (R02750, EC 2.7.1.15). Catalysed by ribokinase: Amir_7070.
- 3-Oxoacyl-[acyl-carrier protein] <=> (3R)-3-Hydroxyacyl-[acyl-carrier protein]. (3R)-3-Hydroxyacyl-[acyl-carrier protein] + NADP+ <=> 3-Oxoacyl-[acyl-carrier protein] + NADPH + H+ (R02767, EC 1.1.1.100). Catalysed by 3-oxoacyl-[acyl-carrier protein] reductase: Amir_1607, Amir_2395, Amir_2916, Amir_3139, Amir_4113, Amir_4658, Amir_5842, Amir_6973.
- UDP-N-acetylmuramoyl-L-alanine <=> UDP-N-acetylmuramoyl-L-alanyl-D-glutamate. ATP + UDP-N-acetylmuramoyl-L-alanine + D-Glutamate <=> ADP + Orthophosphate + UDP-N-acetylmuramoyl-L-alanyl-D-glutamate (R02783, EC 6.3.2.9). Catalysed by UDP-N-acetylmuramoylalanine--D-glutamate ligase: Amir_5768.
- UDP-N-acetylmuramoyl-L-alanyl-gamma-D-glutamyl-L-lysine <=> UDPMurNAc(oyl-L-Ala-D-gamma-Glu-L-Lys-D-Ala-D-Ala). ATP + UDP-N-acetylmuramoyl-L-alanyl-gamma-D-glutamyl-L-lysine + D-Alanyl-D-alanine <=> ADP + Orthophosphate + UDPMurNAc(oyl-L-Ala-D-gamma-Glu-L-Lys-D-Ala-D-Ala) (R04573, EC 6.3.2.10). Catalysed by UDP-N-acetylmuramoyl-tripeptide--D-alanyl-D-alanine ligase: Amir_5770.
- UDPMurNAc(oyl-L-Ala-D-gamma-Glu-L-Lys-D-Ala-D-Ala) <=> MurAc(oyl-L-Ala-D-gamma-Glu-L-Lys-D-Ala-D-Ala)-diphospho-undecaprenol. UDPMurNAc(oyl-L-Ala-D-gamma-Glu-L-Lys-D-Ala-D-Ala) + di-trans,poly-cis-Undecaprenyl phosphate <=> UMP + MurAc(oyl-L-Ala-D-gamma-Glu-L-Lys-D-Ala-D-Ala)-diphospho-undecaprenol (R05629, EC 2.7.8.13). Catalysed by phospho-N-acetylmuramoyl-pentapeptide-transferase: Amir_5769.
- MurAc(oyl-L-Ala-D-gamma-Glu-L-Lys-D-Ala-D-Ala)-diphospho-undecaprenol <=> Undecaprenyl-diphospho-N-acetylmuramoyl-(N-acetylglucosamine)-L-alanyl-gamma-D-glutamyl-L-lysyl-D-alanyl-D-alanine. MurAc(oyl-L-Ala-D-gamma-Glu-L-Lys-D-Ala-D-Ala)-diphospho-undecaprenol + UDP-N-acetyl-alpha-D-glucosamine <=> Undecaprenyl-diphospho-N-acetylmuramoyl-(N-acetylglucosamine)-L-alanyl-gamma-D-glutamyl-L-lysyl-D-alanyl-D-alanine + UDP (R05662, EC 2.4.1.227). Catalysed by UDP-N-acetylglucosamine--N-acetylmuramyl-(pentapeptide) pyrophosphoryl-undecaprenol N-acetylglucosamine transferase: Amir_5763.
- Undecaprenyl-diphospho-N-acetylmuramoyl-(N-acetylglucosamine)-L-alanyl-gamma-D-glutamyl-L-lysyl-D-alanyl-D-alanine <=> Undecaprenyl-diphospho-N-acetylmuramoyl-(N-acetylglucosamine)-L-alanyl-D-isoglutaminyl-L-lysyl-D-alanyl-D-alanine. ATP + Undecaprenyl-diphospho-N-acetylmuramoyl-(N-acetylglucosamine)-L-alanyl-gamma-D-glutamyl-L-lysyl-D-alanyl-D-alanine + Ammonia <=> ADP + Orthophosphate + Undecaprenyl-diphospho-N-acetylmuramoyl-(N-acetylglucosamine)-L-alanyl-D-isoglutaminyl-L-lysyl-D-alanyl-D-alanine (R05030, EC 6.3.5.13). Catalysed by lipid II isoglutaminyl synthase (glutamine-hydrolysing): Amir_1033; lipid II isoglutaminyl synthase (glutamine-hydrolysing): Amir_1034.
- XTP <=> Xanthosine 5'-phosphate. XTP + H2O <=> Xanthosine 5'-phosphate + Diphosphate (R02720, EC 3.6.1.66). Catalysed by XTP/dITP diphosphohydrolase: Amir_1021.
- Pantetheine <=> Pantetheine 4'-phosphate. ATP + Pantetheine <=> ADP + Pantetheine 4'-phosphate (R02971, EC 2.7.1.33). Catalysed by type III pantothenate kinase: Amir_0327.
- UDP-N-acetylmuramoyl-L-alanine <=> UDP-N-acetylmuramate. ATP + UDP-N-acetylmuramate + L-Alanine <=> ADP + Orthophosphate + UDP-N-acetylmuramoyl-L-alanine (R03193, EC 6.3.2.8). Catalysed by UDP-N-acetylmuramate--alanine ligase: Amir_5762.
- O-Acetyl-L-homoserine <=> L-Cystathionine. O-Acetyl-L-homoserine + L-Cysteine <=> L-Cystathionine + Acetate (R03217, EC 2.5.1.48). Catalysed by cystathionine gamma-synthase: Amir_0702.
- 3-Carboxy-cis,cis-muconate <=> 3,4-Dihydroxybenzoate. 3,4-Dihydroxybenzoate + Oxygen <=> 3-Carboxy-cis,cis-muconate (R01631, EC 1.13.11.3). Catalysed by protocatechuate 3,4-dioxygenase, alpha subunit: Amir_5084; protocatechuate 3,4-dioxygenase, beta subunit: Amir_5085.
- 2-Carboxy-2,5-dihydro-5-oxofuran-2-acetate <=> 2-Oxo-2,3-dihydrofuran-5-acetate. 2-Carboxy-2,5-dihydro-5-oxofuran-2-acetate <=> 2-Oxo-2,3-dihydrofuran-5-acetate + CO2 (R03470, EC 4.1.1.44). Catalysed by 4-carboxymuconolactone decarboxylase: Amir_5081.
- 3'-AMP <=> Adenosine. 3'-AMP + H2O <=> Adenosine + Orthophosphate (R01562, EC 3.1.3.6). Catalysed by 5'/3'-nucleotidase: Amir_4943.
- 3'-UMP <=> Uridine. 3'-UMP + H2O <=> Uridine + Orthophosphate (R01877, EC 3.1.3.6). Catalysed by 5'/3'-nucleotidase: Amir_4943.
- Carbamate <=> Carbamoyl phosphate. ATP + Carbamate <=> ADP + Carbamoyl phosphate (R01395, EC 6.3.5.5). Catalysed by carbamoyl-phosphate synthase large subunit: Amir_5241; carbamoyl-phosphate synthase small subunit: Amir_5242.
- D-Allose 6-phosphate <=> D-Allulose 6-phosphate (R09030, EC 5.3.1.6). Catalysed by ribose 5-phosphate isomerase B: Amir_1145, Amir_2648.
- 2-Dehydro-3-deoxy-L-fuconate <=> L-Fuconate. L-Fuconate <=> 2-Dehydro-3-deoxy-L-fuconate + H2O (R03688, EC 4.2.1.68). Catalysed by L-fuconate dehydratase: Amir_0394.
- Phylloquinone <=> Phylloquinol. Phylloquinone + NADH + H+ <=> Phylloquinol + NAD+ (R03816, EC 1.6.5.2). Catalysed by NAD(P)H dehydrogenase (quinone): Amir_3388; NAD(P)H dehydrogenase (quinone): Amir_0551, Amir_2611, Amir_3899.
- Glutaminyl-tRNA <=> L-Glutamyl-tRNA(Gln). Glutaminyl-tRNA + L-Glutamate + Orthophosphate + ADP <=> L-Glutamyl-tRNA(Gln) + L-Glutamine + ATP + H2O (R03905, EC 6.3.5.7). Catalysed by aspartyl-tRNA(Asn)/glutamyl-tRNA(Gln) amidotransferase subunit A: Amir_6034; aspartyl-tRNA(Asn)/glutamyl-tRNA(Gln) amidotransferase subunit B: Amir_6032; aspartyl-tRNA(Asn)/glutamyl-tRNA(Gln) amidotransferase subunit C: Amir_6035.
- 3'-CMP <=> Cytidine. 3'-CMP + H2O <=> Cytidine + Orthophosphate (R02370, EC 3.1.3.6). Catalysed by 5'/3'-nucleotidase: Amir_4943.
- 2-Hydroxyglutarate <=> 2-Hydroxyglutaryl-CoA. Acetyl-CoA + 2-Hydroxyglutarate <=> Acetate + 2-Hydroxyglutaryl-CoA (R04000, EC 2.8.3.12). Catalysed by glutaconate CoA-transferase, subunit A: Amir_5087; glutaconate CoA-transferase, subunit B: Amir_5086.
- 3-Hydroxyisovaleryl-CoA <=> 3-Methylcrotonyl-CoA. 3-Hydroxyisovaleryl-CoA <=> 3-Methylcrotonyl-CoA + H2O (R04137, EC 4.2.1.17). Catalysed by enoyl-CoA hydratase: Amir_6065, Amir_6663; 3-hydroxyacyl-CoA dehydrogenase / enoyl-CoA hydratase / 3-hydroxybutyryl-CoA epimerase: Amir_4372, Amir_5669.
- Globoside <=> alpha-D-Galactosyl-(1->4)-beta-D-galactosyl-(1->4)-beta-D-glucosyl-(1<->1)-ceramide. alpha-D-Galactosyl-(1->4)-beta-D-galactosyl-(1->4)-beta-D-glucosyl-(1<->1)-ceramide + N-Acetyl-D-galactosamine <=> Globoside + H2O (R04184, EC 3.2.1.52). Catalysed by hexosaminidase: Amir_0449, Amir_1091.
- alpha-D-Galactosyl-(1->4)-beta-D-galactosyl-(1->4)-beta-D-glucosyl-(1<->1)-ceramide <=> Lactosylceramide. alpha-D-Galactosyl-(1->4)-beta-D-galactosyl-(1->4)-beta-D-glucosyl-(1<->1)-ceramide + H2O <=> D-Galactose + Lactosylceramide (R03618, EC 3.2.1.22). Catalysed by alpha-galactosidase: Amir_1044, Amir_1665, Amir_6181.
- (2S,3S)-3-Hydroxy-2-methylbutanoyl-CoA <=> 2-Methylacetoacetyl-CoA. (2S,3S)-3-Hydroxy-2-methylbutanoyl-CoA + NAD+ <=> 2-Methylacetoacetyl-CoA + NADH + H+ (R04203, EC 1.1.1.35). Catalysed by 3-hydroxyacyl-CoA dehydrogenase / enoyl-CoA hydratase / 3-hydroxybutyryl-CoA epimerase: Amir_4372, Amir_5669.
- (2S,3S)-3-Hydroxy-2-methylbutanoyl-CoA <=> 2-Methylbut-2-enoyl-CoA. (2S,3S)-3-Hydroxy-2-methylbutanoyl-CoA <=> 2-Methylbut-2-enoyl-CoA + H2O (R04204, EC 4.2.1.17). Catalysed by enoyl-CoA hydratase: Amir_6065, Amir_6663; 3-hydroxyacyl-CoA dehydrogenase / enoyl-CoA hydratase / 3-hydroxybutyryl-CoA epimerase: Amir_4372, Amir_5669.
- 2-Methylbut-2-enoyl-CoA <=> (S)-2-Methylbutanoyl-CoA. (S)-2-Methylbutanoyl-CoA + Acceptor <=> 2-Methylbut-2-enoyl-CoA + Reduced acceptor (R03172, EC 1.3.8.5, 1.3.8.7). Catalysed by acyl-CoA dehydrogenase: Amir_1569, Amir_4696; short-chain 2-methylacyl-CoA dehydrogenase: Amir_6228.
- 4-Hydroxyphenylethanol <=> 4-Hydroxyphenylacetaldehyde. 4-Hydroxyphenylethanol + NAD+ <=> 4-Hydroxyphenylacetaldehyde + NADH + H+ (R04304, EC 1.1.1.90). Catalysed by aryl-alcohol dehydrogenase: Amir_6807.
- N-Acetyl-D-galactosaminyl-(N-acetylneuraminyl)-D-galactosyl-D-glucosylceramide <=> GM3. N-Acetyl-D-galactosaminyl-(N-acetylneuraminyl)-D-galactosyl-D-glucosylceramide + H2O <=> GM3 + N-Acetyl-D-galactosamine (R04586, EC 3.2.1.52). Catalysed by hexosaminidase: Amir_0449, Amir_1091.
- Cortolone <=> Tetrahydrocortisone. Cortolone + NAD+ <=> Tetrahydrocortisone + NADH + H+ (R04831, EC 1.1.1.53). Catalysed by 3alpha(or 20beta)-hydroxysteroid dehydrogenase: Amir_5048.
- Cortol <=> Urocortisol. Cortol + NAD+ <=> Urocortisol + NADH + H+ (R04834, EC 1.1.1.53). Catalysed by 3alpha(or 20beta)-hydroxysteroid dehydrogenase: Amir_5048.
- Pregnanediol <=> Pregnanolone. Pregnanediol + NAD+ <=> Pregnanolone + NADH + H+ (R04847, EC 1.1.1.53). Catalysed by 3alpha(or 20beta)-hydroxysteroid dehydrogenase: Amir_5048.
- Phenylpropanoate <=> cis-3-(Carboxy-ethyl)-3,5-cyclo-hexadiene-1,2-diol. Phenylpropanoate + Oxygen + NADH + H+ <=> cis-3-(Carboxy-ethyl)-3,5-cyclo-hexadiene-1,2-diol + NAD+ (R06782, EC 1.14.12.19). Catalysed by 3-phenylpropionate/trans-cinnamate dioxygenase ferredoxin component: Amir_5152.
- 5-Hydroxykynurenamine <=> 5-Hydroxykynurenine. 5-Hydroxykynurenamine + CO2 <=> 5-Hydroxykynurenine (R04909, EC 4.1.1.28). Catalysed by aromatic-L-amino-acid/L-tryptophan decarboxylase: Amir_5685.
- Se-Methyl-L-selenocysteine <=> Methaneselenol. Se-Methyl-L-selenocysteine + H2O <=> Pyruvate + Ammonia + Methaneselenol (R09366, EC 4.4.1.1). Catalysed by cystathionine gamma-lyase: Amir_5997.
- L-Selenocysteine <=> L-Selenocystathionine. O-Phosphorylhomoserine + L-Selenocysteine <=> L-Selenocystathionine + Orthophosphate (R04944, EC 2.5.1.48). Catalysed by cystathionine gamma-synthase: Amir_0702.
- L-Selenocystathionine <=> Selenohomocysteine. L-Selenocystathionine + H2O <=> Selenohomocysteine + Ammonia + Pyruvate (R04941, EC 4.4.1.13). Catalysed by cysteine-S-conjugate beta-lyase: Amir_2967.
- Selenohomocysteine <=> L-Selenomethionine. Selenohomocysteine + 5-Methyltetrahydropteroyltri-L-glutamate <=> L-Selenomethionine + Tetrahydropteroyltri-L-glutamate (R09365, EC 2.1.1.13, 2.1.1.14). Catalysed by 5-methyltetrahydrofolate--homocysteine methyltransferase: Amir_2211; 5-methyltetrahydropteroyltriglutamate--homocysteine methyltransferase: Amir_3078.
- L-Selenomethionine <=> Methaneselenol. L-Selenomethionine + H2O <=> Methaneselenol + Ammonia + 2-Oxobutanoate (R04770, EC 4.4.1.1). Catalysed by cystathionine gamma-lyase: Amir_5997.
- L-Selenomethionine <=> Selenomethionyl-tRNA(Met). ATP + L-Selenomethionine + tRNA(Met) <=> AMP + Diphosphate + Selenomethionyl-tRNA(Met) (R04773, EC 6.1.1.10). Catalysed by methionyl-tRNA synthetase: Amir_0642.
- L-Selenocysteine <=> L-Selenocystathionine. O-Succinyl-L-homoserine + L-Selenocysteine <=> L-Selenocystathionine + Succinate (R04946, EC 2.5.1.48). Catalysed by cystathionine gamma-synthase: Amir_0702.
- GA2 <=> Lactosylceramide. GA2 + H2O <=> Lactosylceramide + N-Acetyl-D-galactosamine (R03492, EC 3.2.1.52). Catalysed by hexosaminidase: Amir_0449, Amir_1091.
- Guanosine 3'-phosphate <=> Guanosine. Guanosine 3'-phosphate + H2O <=> Guanosine + Orthophosphate (R02148, EC 3.1.3.6). Catalysed by 5'/3'-nucleotidase: Amir_4943.
- trans-3-Chloroallyl aldehyde <=> trans-3-Chloro-2-propene-1-ol. trans-3-Chloro-2-propene-1-ol + NAD+ <=> trans-3-Chloroallyl aldehyde + NADH + H+ (R05233, EC 1.1.1.1). Catalysed by alcohol dehydrogenase, propanol-preferring: Amir_1905, Amir_3142.
- cis-3-Chloroallyl aldehyde <=> cis-3-Chloro-2-propene-1-ol. cis-3-Chloro-2-propene-1-ol + NAD+ <=> cis-3-Chloroallyl aldehyde + NADH + H+ (R05234, EC 1.1.1.1). Catalysed by alcohol dehydrogenase, propanol-preferring: Amir_1905, Amir_3142.
- Chloroacetic acid <=> Glycolate. Chloroacetic acid + H2O <=> Glycolate + Hydrochloric acid (R05287, EC 3.8.1.3). Catalysed by haloacetate dehalogenase: Amir_6167.
- Adipate semialdehyde <=> Adipate. Adipate semialdehyde + NADP+ + H2O <=> Adipate + NADPH + H+ (R05099, EC 1.2.1.4). Catalysed by NADP-dependent aldehyde dehydrogenase: Amir_1484, Amir_4721.
- cis-2-Chloro-4-carboxymethylenebut-2-en-1,4-olide <=> 2-Chloromaleylacetate. cis-2-Chloro-4-carboxymethylenebut-2-en-1,4-olide + H2O <=> 2-Chloromaleylacetate (R05511, EC 3.1.1.45). Catalysed by carboxymethylenebutenolidase: Amir_0147.
- D-Galactarate <=> 5-Dehydro-4-deoxy-D-glucarate. D-Galactarate <=> 5-Dehydro-4-deoxy-D-glucarate + H2O (R05608, EC 4.2.1.42). Catalysed by L-talarate/galactarate dehydratase: Amir_4042.
- Cobalt-precorrin 3 <=> Cobalt-precorrin 4. Cobalt-precorrin 3 + S-Adenosyl-L-methionine <=> Cobalt-precorrin 4 + S-Adenosyl-L-homocysteine (R05809, EC 2.1.1.131). Catalysed by precorrin-2 C20-methyltransferase / precorrin-3B C17-methyltransferase: Amir_1781; cobalt-precorrin 5A hydrolase / cobalt-factor III methyltransferase / precorrin-3B C17-methyltransferase: Amir_5856.
- L-Allothreonine <=> Glycine. L-Allothreonine <=> Glycine + Acetaldehyde (R06171, EC 4.1.2.48). Catalysed by threonine aldolase: Amir_4499, Amir_6894.
- 4-Fluoromuconolactone <=> 2-Maleylacetate. 4-Fluoromuconolactone + H2O <=> 2-Maleylacetate + Hydrofluoric acid (R08121, EC 3.1.1.45). Catalysed by carboxymethylenebutenolidase: Amir_0147.
- 1D-chiro-Inositol <=> 1-Keto-D-chiro-inositol. 1D-chiro-Inositol + NAD+ <=> 1-Keto-D-chiro-inositol + NADH + H+ (R09951, EC 1.1.1.369). Catalysed by myo-inositol 2-dehydrogenase / D-chiro-inositol 1-dehydrogenase: Amir_6853.
- Linamarin <=> Acetone cyanohydrin. Linamarin + H2O <=> Acetone cyanohydrin + beta-D-Glucose (R10040, EC 3.2.1.21). Catalysed by beta-glucosidase: Amir_2168, Amir_2978, Amir_4612, Amir_4872, Amir_4963; beta-glucosidase: Amir_0033, Amir_1683, Amir_1788.
- (S)-2-Aminobutanoate <=> 2-Oxobutanoate. (S)-2-Aminobutanoate + 2-Oxoglutarate <=> 2-Oxobutanoate + L-Glutamate (R10991, EC 2.6.1.42). Catalysed by branched-chain amino acid aminotransferase: Amir_1356, Amir_4909.
- (S)-2-Aminobutanoate <=> gamma-L-Glutamyl-L-2-aminobutyrate. ATP + L-Glutamate + (S)-2-Aminobutanoate <=> ADP + Orthophosphate + gamma-L-Glutamyl-L-2-aminobutyrate (R10993, EC 6.3.2.2). Catalysed by glutamate---cysteine ligase: Amir_2122.
- Isomaltose <=> D-Glucose. Isomaltose + H2O <=> alpha-D-Glucose + D-Glucose (R01718, EC 3.2.1.10). Catalysed by oligo-1,6-glucosidase: Amir_3009.
- Triacylated phosphatidyl-myo-inositol tetramannoside <=> Triacylated phosphatidyl-myo-inositol pentamannoside. beta-D-Mannosylphosphodecaprenol + Triacylated phosphatidyl-myo-inositol tetramannoside <=> Decaprenol phosphate + Triacylated phosphatidyl-myo-inositol pentamannoside (R11997, EC 2.4.1.-). Catalysed by alpha-1,2-mannosyltransferase: Amir_0743.
- Bilirubin <=> Biliverdin. Bilirubin + Oxidised coenzyme F420-(gamma-Glu)n <=> Biliverdin + Reduced coenzyme F420-(gamma-Glu)n (R12481, EC 1.3.98.-). Catalysed by F420H(2)-dependent biliverdin reductase: Amir_1777.
- Daidzin <=> Daidzein. Daidzin + H2O <=> Daidzein + beta-D-Glucose (R13051, EC 3.2.1.21). Catalysed by beta-glucosidase: Amir_2168, Amir_2978, Amir_4612, Amir_4872, Amir_4963; beta-glucosidase: Amir_0033, Amir_1683, Amir_1788.
- Acyl-[acyl-carrier protein] + Malonyl-[acyl-carrier protein] <=> 3-Oxoacyl-[acyl-carrier protein] + CO2 + Acyl-carrier protein (R02768, EC 2.3.1.179). Catalysed by 3-oxoacyl-[acyl-carrier-protein] synthase II: Amir_1324, Amir_4857.

Other genes on the map:
- Amir_0660: stearoyl-CoA desaturase (Delta-9 desaturase) [K00507; EC 1.14.19.1]
- Amir_6142: ATP synthase F0, A subunit [K02108]
- Amir_6140: ATP synthase F0, B subunit [K02109]
- Amir_6141: ATP synthase F0, C subunit [K02110]
- Amir_6138: ATP synthase F1, alpha subunit [K02111; EC 7.1.2.2, 7.2.2.1]
- Amir_6136: ATP synthase F1, beta subunit [K02112; EC 7.1.2.2, 7.2.2.1]
- Amir_6139: ATP synthase F1, delta subunit [K02113]
- Amir_6135: ATP synthase F1, epsilon subunit [K02114]
- Amir_6137: ATP synthase F1, gamma subunit [K02115]
- Amir_0989: cytochrome c oxidase, subunit I [K02274; EC 7.1.1.9]
- Amir_2198: cytochrome c oxidase, subunit I [K02274; EC 7.1.1.9]
- Amir_3724: cytochrome c oxidase, subunit I [K02274; EC 7.1.1.9]
- Amir_1367: cytochrome c oxidase, subunit II [K02275; EC 7.1.1.9]
- Amir_1373: cytochrome c oxidase subunit III [K02276; EC 7.1.1.9]
- Amir_2387: L-fucose mutarotase [K02431; EC 5.1.3.29]
- Amir_5772: cell division protein FtsI (penicillin-binding protein 3) [K03587; EC 3.4.16.4]
- Amir_0688: FAD-dependent pyridine nucleotide-disulphide oxidoreductase [K03885; EC 1.6.5.9]
- Amir_1811: FAD-dependent pyridine nucleotide-disulphide oxidoreductase [K03885; EC 1.6.5.9]
- Amir_5959: FAD dependent oxidoreductase [K03885; EC 1.6.5.9]
- Amir_1374: cytochrome c class I [K03889; EC 7.1.1.8]
- Amir_1375: Rieske (2Fe-2S) domain protein [K03890; EC 7.1.1.8]
- Amir_1376: cytochrome b/b6 domain protein [K03891; EC 7.1.1.8]
- Amir_0023: penicillin-binding protein A [K05364]
- Amir_6466: serine-type D-Ala-D-Ala carboxypeptidase (penicillin-binding protein 5/6) [K07258; EC 3.4.16.4]
- Amir_2516: thiosulfate dehydrogenase (quinone) large subunit [K16937; EC 1.8.5.2]
- Amir_4101: enediyne biosynthesis protein E3 [K21161]
- Amir_4102: enediyne biosynthesis protein E7 [K21164]
- Amir_0270: serine-type D-Ala-D-Ala carboxypeptidase [K21469; EC 3.4.16.4]
- Amir_6870: glucose 1-dehydrogenase [K22969; EC 1.1.1.47]
- Amir_1368: Cytochrome-c oxidase [K27109; EC 7.1.1.9]

The pathway described above: Metabolic pathways - Actinosynnema mirum
KEGG pathway ami01100

Modules complete in this genome:
- Valine/isoleucine biosynthesis, pyruvate => valine / 2-oxobutanoate => isoleucine (M00019)
- Serine biosynthesis, glycerate-3P => serine (M00020)
- C10-C20 isoprenoid biosynthesis, bacteria (M00364)
- C10-C20 isoprenoid biosynthesis, archaea (M00365)
- Histidine biosynthesis, PRPP => histidine (M00026)
- Ornithine biosynthesis, glutamate => ornithine (M00028)
- Methionine degradation (M00035)
- De novo purine biosynthesis, PRPP + glutamine => IMP (M00048)
- Adenine ribonucleotide biosynthesis, IMP => ADP,ATP (M00049)
- Guanine ribonucleotide biosynthesis, IMP => GDP,GTP (M00050)
- Pyrimidine ribonucleotide biosynthesis, UMP => UDP/UTP,CDP/CTP (M00052)
- Polyamine biosynthesis, arginine => ornithine => putrescine (M00134)
- Deoxyribonucleotide biosynthesis, ADP/GDP/CDP/UDP => dATP/dGTP/dCTP/dUTP (M00053)
- beta-Oxidation, acyl-CoA synthesis (M00086)
- Cysteine biosynthesis, homocysteine + serine => cysteine (M00338)
- NADH:quinone oxidoreductase, prokaryotes (M00144)
- Succinate dehydrogenase, prokaryotes (M00149)
- Citrate cycle, first carbon oxidation, oxaloacetate => 2-oxoglutarate (M00010)
- Citrate cycle, second carbon oxidation, 2-oxoglutarate => oxaloacetate (M00011)
- Glyoxylate cycle (M00012)
- Glycolysis, core module involving three-carbon compounds (M00002)
- Gluconeogenesis, oxaloacetate => fructose-6P (M00003)
- Pentose phosphate pathway (Pentose phosphate cycle) (M00004)
- PRPP biosynthesis, ribose-5P => PRPP (M00005)
- Pentose phosphate pathway, oxidative phase, glucose-6P => ribulose-5P (M00006)
- Glycolysis (Embden-Meyerhof pathway), glucose => pyruvate (M00001)
- NAD biosynthesis, aspartate => quinolinate => NAD (M00115)
- Pantothenate biosynthesis, valine/L-aspartate => pantothenate (M00119)
- Pentose phosphate pathway, non-oxidative phase, fructose-6P => ribose-5P (M00007)
- Entner-Doudoroff pathway, glucose-6P => glyceraldehyde-3P + pyruvate (M00008)
- Proline biosynthesis, glutamate => proline (M00015)
- Lysine biosynthesis, succinyl-DAP pathway, aspartate => lysine (M00016)
- Methionine biosynthesis, aspartate => homoserine => methionine (M00017)
- Threonine biosynthesis, aspartate => homoserine => threonine (M00018)
- Coenzyme A biosynthesis, pantothenate => CoA (M00120)
- Heme biosynthesis, plants and bacteria, glutamate => heme (M00121)
- Cobalamin biosynthesis, cobyrinate a,c-diamide => cobalamin (M00122)
- Biotin biosynthesis, pimeloyl-ACP/CoA => biotin (M00123)
- C5 isoprenoid biosynthesis, non-mevalonate pathway (M00096)
- Lycopene biosynthesis, geranylgeranyl-PP => lycopene (M00097)
- Nocardicin A biosynthesis, L-pHPG + arginine + serine => nocardicin A (M00736)
- Propanoyl-CoA metabolism, propanoyl-CoA => succinyl-CoA (M00741)
- Cytochrome bc1 complex respiratory unit (M00151)
- Cytochrome c oxidase, prokaryotes (M00155)
- Glycine cleavage system (M00621)
- Galactose degradation, Leloir pathway, galactose => alpha-D-glucose-1P (M00632)
- UDP-Gal biosynthesis, Gal => UDP-Gal (M00554)
- Dissimilatory nitrate reduction, nitrate => ammonia (M00530)
- Isoleucine biosynthesis, threonine => 2-oxobutanoate => isoleucine (M00570)
- F-type ATPase, prokaryotes and chloroplasts (M00157)
- Leucine biosynthesis, 2-oxoisovalerate => 2-oxoisocaproate (M00432)
- Pyruvate oxidation, pyruvate => acetyl-CoA (M00307)
- beta-Oxidation (M00087)
- Phosphatidylethanolamine (PE) biosynthesis, PA => PS => PE (M00093)
- Siroheme biosynthesis, glutamyl-tRNA => siroheme (M00846)
- dTDP-L-Rha biosynthesis, Glc-1P => dTDP-L-Rha (M00793)
- Glycogen biosynthesis, glucose-1P => glycogen/starch (M00854)
- Lipoic acid biosynthesis, plants and bacteria, octanoyl-ACP => dihydrolipoyl-E2/H (M00881)
- Pyrimidine deoxyribonucleotide biosynthesis, UDP => dTTP (M00938)
- Staphylopine biosynthesis, L-histidine => staphylopine (M00949)
- Proline degradation, proline => glutamate (M00970)
- Proline metabolism (M00972)
- Heme biosynthesis, bacteria, glutamyl-tRNA => coproporphyrin III => heme (M00926)
- UDP-GlcNAc biosynthesis, prokaryotes, Fru-6P => UDP-GlcNAc (M00909)
- Pyridoxal phosphate biosynthesis, R5P + glyceraldehyde-3P + glutamine => pyridoxal-P (M00916)
- UDP-MurNAc biosynthesis, Fru-6P => UDP-MurNAc (M00995)
- Ornithine-ammonia cycle (M00978)
- UDP-Galf biosynthesis, UDP-Glc => UDP-Galf (M01004)
- GDP-Man biosynthesis, Fru-6P => GDP-Man (M01000)

Related pathways:
- Glycolysis / Gluconeogenesis; Citrate cycle (TCA cycle); Pentose phosphate pathway; Pentose and glucuronate interconversions; Fructose and mannose metabolism; Galactose metabolism; Ascorbate and aldarate metabolism; Fatty acid biosynthesis; Fatty acid degradation; Ubiquinone and other terpenoid-quinone biosynthesis; Oxidative phosphorylation; Arginine biosynthesis; Purine metabolism; Pyrimidine metabolism; Alanine, aspartate and glutamate metabolism; Glycine, serine and threonine metabolism; Monobactam biosynthesis; Cysteine and methionine metabolism; Valine, leucine and isoleucine degradation; Valine, leucine and isoleucine biosynthesis; Lysine biosynthesis; Lysine degradation; Penicillin and cephalosporin biosynthesis; Arginine and proline metabolism; Carbapenem biosynthesis; Histidine metabolism; Tyrosine metabolism; Phenylalanine metabolism; Chlorocyclohexane and chlorobenzene degradation; Benzoate degradation; Fluorobenzoate degradation; Tryptophan metabolism; Phenylalanine, tyrosine and tryptophan biosynthesis; Novobiocin biosynthesis; beta-Alanine metabolism; Taurine and hypotaurine metabolism; Selenocompound metabolism; Cyanoamino acid metabolism; D-Amino acid metabolism; Glutathione metabolism; Starch and sucrose metabolism; Other glycan degradation; Other types of O-glycan biosynthesis; Mannose type O-glycan biosynthesis; Amino sugar and nucleotide sugar metabolism; Streptomycin biosynthesis; Polyketide sugar unit biosynthesis; Acarbose and validamycin biosynthesis; Lipopolysaccharide biosynthesis; O-Antigen nucleotide sugar biosynthesis; O-Antigen repeat unit biosynthesis; Exopolysaccharide biosynthesis; Peptidoglycan biosynthesis; Teichoic acid biosynthesis; Glycerolipid metabolism; Inositol phosphate metabolism; Glycerophospholipid metabolism; alpha-Linolenic acid metabolism; Sphingolipid metabolism; Pyruvate metabolism; Xylene degradation; Toluene degradation; Chloroalkane and chloroalkene degradation; Naphthalene degradation; Aminobenzoate degradation; Glyoxylate and dicarboxylate metabolism; Nitrotoluene degradation; Propanoate metabolism; Styrene degradation; Butanoate metabolism; C5-Branched dibasic acid metabolism; One carbon pool by folate; Methane metabolism; Carbon fixation by Calvin cycle; Other carbon fixation pathways; Thiamine metabolism; Riboflavin metabolism; Vitamin B6 metabolism; Nicotinate and nicotinamide metabolism; Pantothenate and CoA biosynthesis; Biotin metabolism; Lipoic acid metabolism; Folate biosynthesis; Porphyrin metabolism; Terpenoid backbone biosynthesis; Carotenoid biosynthesis; Pinene, camphor and geraniol degradation; Sesquiterpenoid and triterpenoid biosynthesis; Nitrogen metabolism; Sulfur metabolism; Caprolactam degradation; Degradation of flavonoids; Steroid degradation; Biosynthesis of various alkaloids; Biosynthesis of various antibiotics; Biosynthesis of various plant secondary metabolites; Biosynthesis of unsaturated fatty acids; Biosynthesis of ansamycins; Biosynthesis of siderophore group nonribosomal peptides; Biosynthesis of vancomycin group antibiotics; Biosynthesis of enediyne antibiotics
